Glycerophospholipid metabolism in Lactobacillus johnsonii DPC 6026
Subsystem of Lactobacillus johnsonii DPC 6026 (Tjmoutinho/Lactobacillus), a genome-scale metabolic model of Lactobacillus johnsonii DPC 6026. It holds 8 reactions and 7 genes.
The model file names no subsystems; reactions are grouped by the subsystem or pathway that their identifiers have in BiGG, VMH, KEGG or MetaCyc, so a group may be only a fragment of its pathway.

1. sn-Glycero-3-phosphocholine glycerophosphohydrolase, EC 3.1.4.2, 3.1.4.46
   H2O + Glycerophosphocholine -> H+ + Glycerol-3-phosphate + Choline  (cytosol)
   Genes: 909954_._3_._peg_._1751 or 909954_._3_._peg_._517

2. sn-Glycerol-3-phosphate:NADP+ 2-oxidoreductase, EC 1.1.1.94
   NADP + Glycerol-3-phosphate <-> NADPH + H+ + Glycerone-phosphate  (cytosol)
   Genes: 909954_._3_._peg_._1365 or 909954_._3_._peg_._1365

3. sn-Glycerol-3-phosphate:NAD+ 2-oxidoreductase, EC 1.1.1.8, 1.1.1.94
   NAD + Glycerol-3-phosphate <-> NADH + H+ + Glycerone-phosphate  (cytosol)
   Genes: 909954_._3_._peg_._1365 or 909954_._3_._peg_._1365

4. sn-Glycero-3-phosphoethanolamine glycerophosphohydrolase, EC 3.1.4.2, 3.1.4.46
   H2O + Glycerophosphoethanolamine <-> H+ + Glycerol-3-phosphate + Aminoethanol  (cytosol)
   Genes: 909954_._3_._peg_._1751 or 909954_._3_._peg_._517

5. CTP:sn-glycerol-3-phosphate cytidylyltransferase, EC 2.7.7.39
   CTP + Glycerol-3-phosphate <-> PPi + CDPglycerol  (cytosol)
   Genes: 909954_._3_._peg_._1556

6. ethanolamine ammonia-lyase (acetaldehyde-forming), EC 4.3.1.7
   Aminoethanol <-> NH3 + Acetaldehyde  (cytosol)
   Genes: 909954_._3_._peg_._450

7. ATP:choline phosphotransferase, EC 2.7.1.32
   ATP + Choline <-> ADP + H+ + Phosphocholine  (cytosol)
   Genes: 909954_._3_._peg_._1004

8. CTP:ethanolamine-phosphate cytidylyltransferase, EC 2.7.7.14
   CTP + Phosphoethanolamine <-> PPi + CDPethanolamine  (cytosol)
   Genes: 909954_._3_._peg_._1443

Genes: 909954_._3_._peg_._450, 909954_._3_._peg_._1365, 909954_._3_._peg_._1751, 909954_._3_._peg_._517, 909954_._3_._peg_._1443, 909954_._3_._peg_._1004, 909954_._3_._peg_._1556